MetaCyc:pyridoxal 5'-phosphate salvage II (plants) in an organism or community that the file does not name
Subsystem of Model Exported from COBRA Toolbox (emilpaulitz/PCM), a genome-scale metabolic model of an organism or community that the file does not name. It holds 8 reactions and 2 genes.

reaction | equation | compartment | EC | gene rule | PMID
ATP:pyridoxal 5'-phosphotransferase | Adenosine 5-triphosphate + H+, proton + Pyridoxal + 0.44804 prot_standard => Adenosine 5-diphosphate + Pyridoxal phosphate | chloroplast | 2.7.1.35 | - | -
pyridoxamine-5'-phosphate:oxygen oxidoreductase (deaminating) | H2O, water + O2, oxygen + H+, proton + Pyridoxamine phosphate + 0.499798 prot_Q9LTX3 => Pyridoxal phosphate + Hydrogen peroxide + Ammonia | chloroplast | 1.4.3.5 | At5g49970 | -
pyridoxine 5'-phosphate:oxygen oxidoreductase | O2, oxygen + Pyridoxine phosphate + 0.499798 prot_Q9LTX3 => Pyridoxal phosphate + Hydrogen peroxide | chloroplast | 1.4.3.5 | At5g49970 | -
pyridoxine:NADP+ 4-oxidoreductase | NADP+ + Pyridoxine + 3.7271 prot_Q56Y42 => NADPH + H+, proton + Pyridoxal | chloroplast | 1.1.1.65 | At5g53580 | -
pyridoxine:NADP+ 4-oxidoreductase (reversible) | NADPH + H+, proton + Pyridoxal + 0.756709 prot_Q56Y42 => NADP+ + Pyridoxine | chloroplast | 1.1.1.65 | At5g53580 | -
ATP:pyridoxine 5'-phosphotransferase | Adenosine 5-triphosphate + H+, proton + Pyridoxine + 0.44804 prot_standard => Adenosine 5-diphosphate + Pyridoxine phosphate | chloroplast | 2.7.1.35 | - | -
pyridoxine-5'-phosphate phosphohydrolase | H2O, water + Pyridoxine phosphate + 0.44804 prot_standard => Orthophosphate + 2 H+, proton + Pyridoxine | chloroplast | 3.1.3.74 | - | -
ATP:pyridoxal 5'-phosphotransferase | Adenosine 5-triphosphate + H+, proton + Pyridoxamine + 0.44804 prot_standard => Adenosine 5-diphosphate + Pyridoxamine phosphate | chloroplast | 2.7.1.35 | - | -